Reactions with no subsystem in Lactobacillus ultunensis DSM 16047 (part 1 of 2)
Subsystem of Lactobacillus ultunensis DSM 16047 (Tjmoutinho/Lactobacillus), a genome-scale metabolic model of Lactobacillus ultunensis DSM 16047. It holds 321 reactions and 196 genes.

- H2O + N-Acyl-L-aspartate <-> L-Aspartate + Carboxylic acid in the cytosol. N-Acyl-L-aspartate amidohydrolase (EC 3.5.1.15), encoded by 525365_._3_._peg_._1590.
- H2O + gly-asp-L <-> Glycine + L-Aspartate in the cytosol. aminopeptidase (EC 3.4.13.18), encoded by 525365_._3_._peg_._678 or 525365_._3_._peg_._81.
- H2O + Gly-Phe <-> Glycine + L-Phenylalanine in the cytosol. Gly-Phe aminopeptidase (EC 3.4.11.2), encoded by 525365_._3_._peg_._678 or 525365_._3_._peg_._81.
- H2O + L-alanylglycine <-> Glycine + L-Alanine in the cytosol. aminopeptidase (EC 3.4.13.18), encoded by 525365_._3_._peg_._678 or 525365_._3_._peg_._81.
- H2O + Gly-Tyr <-> Glycine + L-Tyrosine in the cytosol. Gly-Try aminopeptidase (EC 3.4.11.2), encoded by 525365_._3_._peg_._678 or 525365_._3_._peg_._81.
- H2O + Gly-Gln <-> Glycine + L-Glutamine in the cytosol. aminopeptidase (EC 3.4.13.18), encoded by 525365_._3_._peg_._678 or 525365_._3_._peg_._81.
- H2O + Gly-Cys <-> Glycine + L-Cysteine in the cytosol. Gly-Cys aminopeptidase (EC 3.4.11.2), encoded by 525365_._3_._peg_._678 or 525365_._3_._peg_._81.
- H2O + gly-glu-L <-> L-Glutamate + Glycine in the cytosol. methionyl aminopeptidase, encoded by 525365_._3_._peg_._678 or 525365_._3_._peg_._81.
- ATP + L-Glutamate + 10-Formyltetrahydrofolate -> ADP + Phosphate + H+ + 10-Formyl-THF-L-glutamate in the cytosol. 10-Formyltetrahydrofolate:L-glutamate ligase (ADP-forming) (EC 6.3.2.12, 6.3.2.17), encoded by 525365_._3_._peg_._1338 and 525365_._3_._peg_._1338.
- H2O + ala-L-glu-L <-> L-Glutamate + L-Alanine in the cytosol. methionyl aminopeptidase, encoded by 525365_._3_._peg_._678 or 525365_._3_._peg_._81.
- 2-Oxoglutarate + 4-Hydroxy-L-glutamate <-> L-Glutamate + 4-Hydroxy-2-oxoglutarate in the cytosol. 4-Hydroxy-L-glutamate:2-oxoglutarate aminotransferase (EC 2.6.1.23), encoded by 525365_._3_._peg_._39.
- ATP + L-Glutamate + H+ <-> ADP + L-Glutamyl 1-phosphate in the cytosol. ATP:L-glutamate 1-phosphotransferase (EC 2.7.2.13), encoded by 525365_._3_._peg_._750.
- 41.2914 ATP + 0.00793966 NAD + 0.00793966 NADP + 0.00793966 CoA + 0.00793966 FAD + 0.00793966 Pyridoxal phosphate + 0.00793966 S-Adenosyl-L-methionine + 0.261005 L-Glutamate + 0.00793966 Heme + 0.00793966 Mn2+ + 0.409331 Glycine + 0.00793966 Zn2+ + 0.267561 L-Alanine + 0.0424026 GTP + 0.323695 L-Lysine + 0.148326 L-Aspartate + 0.00793966 GSH + 0.00793966 Sulfate + 0.193398 L-Arginine + 0.0261242 CTP + 0.261005 L-Glutamine + 0.216753 L-Serine + 0.00793966 TPP + 0.00793966 Cu2+ + 0.113498 L-Methionine + 0.0282247 UTP + 0.00793966 Ca2+ + 0.0544956 L-Tryptophan + 0.176189 L-Phenylalanine + 41.257 H+ + 0.11104 L-Tyrosine + 0.056954 L-Cysteine + 0.00793966 Tetrahydrofolate + 0.00793966 Cl- + 0.34746 L-Leucine + 0.0172015 dATP + 0.00793966 Putrescine + 0.0819482 L-Histidine + 0.161028 L-Proline + 0.148326 L-Asparagine + 0.00793966 Co2+ + 0.307716 L-Valine + 0.186842 L-Threonine + 0.00793966 Calomide + 0.00793966 10-Formyltetrahydrofolate + 0.00793966 K+ + 0.00793966 Riboflavin + 0.00967582 dGTP + 0.00793966 Mg + 0.00793966 Spermidine + 0.270429 L-Isoleucine + 0.00793966 5-Methyltetrahydrofolate + 0.00967582 dCTP + 0.0172015 TTP + 0.00793966 Siroheme + 0.00180606 Bactoprenyl diphosphate + 0.00793966 Fe2+ + 0.00793966 fe3 + 0.00180606 tcam + 0.00793966 ACP + 0.00793966 2-Demethylmenaquinone 8 + 0.00793966 Menaquinone 8 + 0.00858713 phosphatidylethanolamine dioctadecanoyl + 0.00858713 Phosphatidylglycerol dioctadecanoyl + 0.00793966 Ubiquinone-8 + 0.00180606 Peptidoglycan polymer (n subunits) + 0.00180606 glycerol teichoic acid (n=45), linked, unsubstituted + 0.00180606 glycerol teichoic acid (n=45), linked, D-ala substituted + 0.00180606 glycerol teichoic acid (n=45), linked, glucose substituted + 0.00858713 Diisoheptadecanoylphosphatidylethanolamine + 0.00858713 Dianteisoheptadecanoylphosphatidylethanolamine + 0.00858713 Diisoheptadecanoylphosphatidylglycerol + 0.00858713 Dianteisoheptadecanoylphosphatidylglycerol + 0.00180606 Stearoyllipoteichoic acid (n=24), linked, unsubstituted + 0.00180606 Isoheptadecanoyllipoteichoic acid (n=24), linked, unsubstituted + 0.00180606 Anteisoheptadecanoyllipoteichoic acid (n=24), linked, unsubstituted + 0.00180606 Stearoyllipoteichoic acid (n=24), linked, glucose substituted + 0.00180606 Isoheptadecanoyllipoteichoic acid (n=24), linked, glucose substituted + 0.00180606 Anteisoheptadecanoyllipoteichoic acid (n=24), linked, glucose substituted + 0.00180606 Stearoyllipoteichoic acid (n=24), linked, N-acetyl-D-glucosamine + 0.00180606 Isoheptadecanoyllipoteichoic acid (n=24), linked, N-acetyl-D-glucosamine + 0.00180606 Anteisoheptadecanoyllipoteichoic acid (n=24), linked, N-acetyl-D-glucosamine + 0.00180606 Stearoyllipoteichoic acid (n=24), linked, D-alanine substituted + 0.00180606 Isoheptadecanoyllipoteichoic acid (n=24), linked, D-alanine substituted + 0.00180606 Anteisoheptadecanoyllipoteichoic acid (n=24), linked, D-alanine substituted + 0.00858713 Stearoylcardiolipin (B. subtilis) + 0.00858713 Isoheptadecanoylcardiolipin (B. subtilis) + 0.00858713 Anteisoheptadecanoylcardiolipin (B. subtilis) + Protein biosynthesis + DNA replication + RNA transcription -> 45.354 H2O + 41.257 ADP + 41.2491 Phosphate + 0.184901 PPi + 0.00793966 Dimethylbenzimidazole + 0.00793966 Cobinamide + Biomass + 0.00793966 apo-ACP + 0.00722423 Peptidoglycan polymer (n-1 subunits) in the cytosol. GramPositiveBiomass auto biomass, no gene assigned.
- Undecaprenyl-diphospho-N-acetylmuramoyl--N-acetylglucosamine-L-ala-D-glu-meso-2-6-diaminopimeloyl-D-ala-D-ala + Peptidoglycan polymer (n-1 subunits) <-> Bactoprenyl diphosphate + Peptidoglycan polymer (n subunits) in the cytosol. Peptidoglycan subunit synthesis, encoded by 525365_._3_._peg_._1213 or 525365_._3_._peg_._1563.
- Prenol-45n teichoic acid + Peptidoglycan polymer (n-1 subunits) -> H+ + Undecaprenylphosphate + glycerol teichoic acid (n=45), linked, unsubstituted in the cytosol. Teichoic acid (unsubstituted) export (EC 3.6.3.40), no gene assigned.
- Prenol-45n teichoic acid-alanine substituted + Peptidoglycan polymer (n-1 subunits) -> H+ + Undecaprenylphosphate + glycerol teichoic acid (n=45), linked, D-ala substituted in the cytosol. Teichoic acid (D-alanine substituted) export (EC 3.6.3.40), no gene assigned.
- Prenol-45n teichoic acid-glucose substituted + Peptidoglycan polymer (n-1 subunits) -> H+ + Undecaprenylphosphate + glycerol teichoic acid (n=45), linked, glucose substituted in the cytosol. Teichoic acid (glucose substituted) export (EC 3.6.3.40), no gene assigned.
- H2O + ala-L-Thr-L <-> L-Alanine + L-Threonine in the cytosol. methionyl aminopeptidase, encoded by 525365_._3_._peg_._678 or 525365_._3_._peg_._81.
- H2O + Ala-Gln <-> L-Alanine + L-Glutamine in the cytosol. aminopeptidase (EC 3.4.13.18), encoded by 525365_._3_._peg_._678 or 525365_._3_._peg_._81.
- H2O + ala-L-asp-L <-> L-Alanine + L-Aspartate in the cytosol. aminopeptidase (EC 3.4.13.18), encoded by 525365_._3_._peg_._678 or 525365_._3_._peg_._81.
- H2O + Ala-His <-> L-Alanine + L-Histidine in the cytosol. aminopeptidase (EC 3.4.13.18), encoded by 525365_._3_._peg_._678 or 525365_._3_._peg_._81.
- H2O + H+ + met-L-ala-L <-> L-Alanine + L-Methionine in the cytosol. methionyl aminopeptidase, encoded by 525365_._3_._peg_._678 or 525365_._3_._peg_._81.
- H2O + Gly-Met <-> Glycine + L-Methionine in the cytosol. aminopeptidase (EC 3.4.13.18), encoded by 525365_._3_._peg_._678 or 525365_._3_._peg_._81.
- H2O + Gly-Leu <-> Glycine + L-Leucine in the cytosol. Gly-Leu aminopeptidase (EC 3.4.11.2), encoded by 525365_._3_._peg_._678 or 525365_._3_._peg_._81.
- H2O + Glycodeoxycholate <-> Glycine + Deoxycholate in the cytosol. Glycodeoxycholate amidohydrolase (EC 3.5.1.24), encoded by 525365_._3_._peg_._582.
- H2O + gly-asn-L <-> Glycine + L-Asparagine in the cytosol. methionyl aminopeptidase, encoded by 525365_._3_._peg_._678 or 525365_._3_._peg_._81.
- H2O + Taurodeoxycholate <-> Taurine + Deoxycholate in the cytosol. Taurodeoxycholate amidohydrolase (EC 3.5.1.24), encoded by 525365_._3_._peg_._582.
- ATP + L-Tyrosine + L-Cysteine + 1-deoxy-D-xylulose5-phosphate -> H2O + CO2 + PPi + AMP + L-Alanine + 2 H+ + 4-Methyl-5--2-phosphoethyl-thiazole + 4-Hydroxy-benzylalcohol in the cytosol. thiazole phosphate synthesis, encoded by 525365_._3_._peg_._137.
- H2O + O-Acylcarnitine <-> Carboxylic acid + H+ + Carnitine in the cytosol. O-Acylcarnitine acylhydrolase (EC 3.1.1.28), encoded by 525365_._3_._peg_._707.
- H2O + Amide <-> NH3 + Carboxylic acid in the cytosol. rxn07056 (EC 3.5.1.1, 3.5.1.12, 3.5.1.19), encoded by 525365_._3_._peg_._206.
- 24 CDPglycerol + Diglucosyl-1,2 diisohexadecanoylglycerol <-> 24 CMP + 24 H+ + Isohexadecanoyllipoteichoic acid (n=24), linked, unsubstituted in the cytosol. isohexadecanoyl-lipoteichoic acid synthesis (n=24), linked, unsubstituted (EC 2.7.8.12), encoded by 525365_._3_._peg_._578.
- 24 ATP + 24 D-Alanine + Isohexadecanoyllipoteichoic acid (n=24), linked, unsubstituted -> 24 PPi + 24 AMP + 48 H+ + Isohexadecanoyllipoteichoic acid (n=24), linked, D-alanine substituted in the cytosol. isohexadecanoyl-lipoteichoic acid synthesis (n=24), unlinked, D-alanine substituted, encoded by 525365_._3_._peg_._1144.
- 24 UDP-glucose + Isohexadecanoyllipoteichoic acid (n=24), linked, unsubstituted <-> 24 UDP + Isohexadecanoyllipoteichoic acid (n=24), linked, glucose substituted in the cytosol. isohexadecanoyl-lipoteichoic acid synthesis (n=24), linked, glucose substituted (EC 2.4.1.52), encoded by 525365_._3_._peg_._573.
- CoA + Myristoyl-ACP <-> Myristoyl-CoA + ACP in the cytosol. [Acyl-carrier-protein] acetyltransferase, encoded by 525365_._3_._peg_._1454.
- CoA + H+ + Octodecanoyl-ACP <-> strcoa + ACP in the cytosol. stearyl-ACP:[acyl-carrier-protein] transferase (EC 2.3.1.3), encoded by 525365_._3_._peg_._1454.
- CoA + 2 H+ + 13-methyl-tetra-decanoyl-ACP <-> fa3coa + ACP in the cytosol. 13-methyl-tetra-decanoyl-ACP:[acyl-carrier-protein] transferase (EC 2.3.1.0), encoded by 525365_._3_._peg_._1454.
- 2-Methylbutyryl-CoA + ACP <-> CoA + H+ + 2-methylbutyryl-ACP in the cytosol. 2-methylbutanoyl-CoA:[acyl-carrier-protein] transferase (EC 2.3.1.0), encoded by 525365_._3_._peg_._1454.
- Malonyl-acyl-carrierprotein- + 2-methylbutyryl-ACP -> CO2 + ACP + 4-methyl-3-oxo-hexanoyl-ACP in the cytosol. 4-methyl-3-oxo-hexanoyl-ACP:malonyl-[acyl-carrier-protein] C-acyltransferase (decarboxylating) (EC 2.3.1.0), encoded by 525365_._3_._peg_._1452 and 525365_._3_._peg_._1456.
- Isobutyryl-CoA + ACP <-> CoA + H+ + isobutyryl-ACP in the cytosol. 2-methylpropionyl-CoA:[acyl-carrier-protein] transferase (EC 2.3.1.0), encoded by 525365_._3_._peg_._1454.
- Malonyl-acyl-carrierprotein- + isobutyryl-ACP -> CO2 + ACP + 4-methyl-3-oxo-pentanoyl-ACP in the cytosol. 2-methylpropionyl-ACP:malonyl-[acyl-carrier-protein] C-acyltransferase (decarboxylating) (EC 2.3.1.0), encoded by 525365_._3_._peg_._1452 and 525365_._3_._peg_._1456.
- CoA + 2 H+ + 14-methyl-hexa-decanoyl-ACP <-> fa12coa + ACP in the cytosol. 14-methyl-hexa-decanoyl-ACP:[acyl-carrier-protein] transferase (EC 2.3.1.0), encoded by 525365_._3_._peg_._1454.
- Glycerol-3-phosphate + fa12coa -> CoA + 1-anteisoheptadecanoyl-sn-glycerol 3-phosphate in the cytosol. anteisoheptadecanoyl-glycerol-3-phosphate O-acyltransferase (EC 2.3.1.15), no gene assigned.
- fa12coa + 1-anteisoheptadecanoyl-sn-glycerol 3-phosphate -> CoA + H+ + 1,2-dianteisoheptadecanoyl-sn-glycerol 3-phosphate in the cytosol. anteisoheptadecanoyl-1-acylglycerol-3-phosphate O-acyltransferase (EC 2.3.1.51), no gene assigned.
- CTP + 1,2-dianteisoheptadecanoyl-sn-glycerol 3-phosphate <-> PPi + H+ + CDP-1,2-dianteisoheptadecanoylglycerol in the cytosol. anteisoheptadecanoyl-phosphatidate cytidylyltransferase (EC 2.7.7.41), encoded by 525365_._3_._peg_._1304.
- Glycerol-3-phosphate + CDP-1,2-dianteisoheptadecanoylglycerol <-> CMP + Dianteisoheptadecanoylphosphatidylglycerophosphate in the cytosol. anteisoheptadecanoyl-CDPdiacylglycerol:sn-glycerol-3-phosphate 3-phosphatidyltransferase (EC 2.7.8.5), encoded by 525365_._3_._peg_._718.
- H2O + Dianteisoheptadecanoylphosphatidylglycerophosphate -> Phosphate + H+ + Dianteisoheptadecanoylphosphatidylglycerol in the cytosol. anteisoheptadecanoyl-Phosphatidylglycerophosphate phosphohydrolase (EC 3.1.3.27), no gene assigned.
- 2 Dianteisoheptadecanoylphosphatidylglycerol -> Glycerol + Anteisoheptadecanoylcardiolipin (B. subtilis) in the cytosol. anteisoheptadecanoyl-cardiolipin synthase, no gene assigned.
- H2O + Glycerophosphoglycerol <-> H+ + Glycerol-3-phosphate + Glycerol in the cytosol. Glycerophosphodiester phosphodiesterase (Glycerophosphoglycerol) (EC 3.1.4.46), encoded by 525365_._3_._peg_._1908 or 525365_._3_._peg_._2006 or 525365_._3_._peg_._380.
- Glycerol-3-phosphate + CDP-1,2-diisopentadecanoylglycerol <-> CMP + Diisopentadecanoylphosphatidylglycerophosphate in the cytosol. isopentadecanoyl-CDPdiacylglycerol:sn-glycerol-3-phosphate 3-phosphatidyltransferase (EC 2.7.8.5), encoded by 525365_._3_._peg_._718.
- H2O + 2-dodecanoyl-sn-glycerol 3-phosphate <-> 2 H+ + Glycerol-3-phosphate + ddca in the cytosol. Lysophospholipase L2 (2-acylglycerophosphotidate, n-C12:0) (EC 3.1.1.5), encoded by 525365_._3_._peg_._483.
- H2O + 1-dodecanoyl-sn-glycerol 3-phosphate <-> H+ + Glycerol-3-phosphate + ddca in the cytosol. Lysophospholipase L1 (2-acylglycerophosphotidate, n-C12:0) (periplasm) (EC 3.1.1.5), encoded by 525365_._3_._peg_._483.
- H2O + 2-octadec-11-enoyl-sn-glycerol 3-phosphate <-> 2 H+ + Glycerol-3-phosphate + octadecenoate in the cytosol. Lysophospholipase L2 (2-acylglycerophosphotidate, n-C18:1) (EC 3.1.1.5), encoded by 525365_._3_._peg_._483.
- H2O + 1-octadec-11-enoyl-sn-glycerol 3-phosphate <-> 2 H+ + Glycerol-3-phosphate + octadecenoate in the cytosol. Lysophospholipase L1 (2-acylglycerophosphotidate, n-C18:1) (periplasm) (EC 3.1.1.5), encoded by 525365_._3_._peg_._483.
- Glycerol-3-phosphate + CDP-1,2-dianteisopentadecanoylglycerol <-> CMP + Dianteisopentadecanoylphosphatidylglycerophosphate in the cytosol. anteisopentadecanoyl-CDPdiacylglycerol:sn-glycerol-3-phosphate 3-phosphatidyltransferase (EC 2.7.8.5), encoded by 525365_._3_._peg_._718.
- H2O + 1-hexadecanoyl-sn-glycerol 3-phosphate <-> 2 H+ + Glycerol-3-phosphate + Palmitate in the cytosol. Lysophospholipase L1 (2-acylglycerophosphotidate, n-C16:0) (periplasm) (EC 3.1.1.5), encoded by 525365_._3_._peg_._483.
- Glycerol-3-phosphate + CDP-1,2-dihexadecanoylglycerol <-> CMP + Phosphatidylglycerophosphate dihexadecanoyl in the cytosol. Phosphatidylglycerol synthase (n-C16:0) (EC 2.7.8.5), encoded by 525365_._3_._peg_._718.
- Glycerol-3-phosphate + CDP-1,2-dioctadec-11-enoylglycerol <-> CMP + Phosphatidylglycerophosphate dioctadec-11-enoyl in the cytosol. Phosphatidylglycerol synthase (n-C18:1) (EC 2.7.8.5), encoded by 525365_._3_._peg_._718.
- H2O + 2-octadecanoyl-sn-glycerol 3-phosphate <-> 2 H+ + Glycerol-3-phosphate + ocdca in the cytosol. Lysophospholipase L2 (2-acylglycerophosphotidate, n-C18:0) (EC 3.1.1.5), encoded by 525365_._3_._peg_._483.
- H2O + 1-octadecanoyl-sn-glycerol 3-phosphate <-> H+ + Glycerol-3-phosphate + ocdca in the cytosol. Lysophospholipase L1 (2-acylglycerophosphotidate, n-C18:0) (periplasm) (EC 3.1.1.5), encoded by 525365_._3_._peg_._483.
- Glycerol-3-phosphate + CDP-1,2-diisohexadecanoylglycerol <-> CMP + Diisohexadecanoylphosphatidylglycerophosphate in the cytosol. isohexadecanoyl-CDPdiacylglycerol:sn-glycerol-3-phosphate 3-phosphatidyltransferase (EC 2.7.8.5), encoded by 525365_._3_._peg_._718.
- H2O + 2-hexadec-9-enoyl-sn-glycerol 3-phosphate <-> 2 H+ + Glycerol-3-phosphate + hexadecenoate in the cytosol. Lysophospholipase L2 (2-acylglycerophosphotidate, n-C16:1) (EC 3.1.1.5), encoded by 525365_._3_._peg_._483.
- Glycerol-3-phosphate + CDP-1,2-dioctadecanoylglycerol <-> CMP + Phosphatidylglycerophosphate dioctadecanoyl in the cytosol. Phosphatidylglycerol synthase (n-C18:0) (EC 2.7.8.5), encoded by 525365_._3_._peg_._718.
- H2O + 2-hexadecanoyl-sn-glycerol 3-phosphate <-> 2 H+ + Glycerol-3-phosphate + Palmitate in the cytosol. Lysophospholipase L2 (2-acylglycerophosphotidate, n-C16:0) (EC 3.1.1.5), encoded by 525365_._3_._peg_._483.
- Glycerol-3-phosphate + CDP-1,2-ditetradec-7-enoylglycerol <-> CMP + Phosphatidylglycerophosphate ditetradec-7-enoyl in the cytosol. Phosphatidylglycerol synthase (n-C14:1) (EC 2.7.8.5), encoded by 525365_._3_._peg_._718.
- H2O + 2-tetradecanoyl-sn-glycerol 3-phosphate <-> 2 H+ + Glycerol-3-phosphate + Myristic acid in the cytosol. Lysophospholipase L2 (2-acylglycerophosphotidate, n-C14:0) (EC 3.1.1.5), encoded by 525365_._3_._peg_._483.
- Glycerol-3-phosphate + CDP-1,2-ditetradecanoylglycerol <-> CMP + Phosphatidylglycerophosphate ditetradecanoyl in the cytosol. Phosphatidylglycerol synthase (n-C14:0) (EC 2.7.8.5), encoded by 525365_._3_._peg_._718.
- Glycerol-3-phosphate + CDP-1,2-diisoheptadecanoylglycerol <-> CMP + Diisoheptadecanoylphosphatidylglycerophosphate in the cytosol. isoheptadecanoyl-CDPdiacylglycerol:sn-glycerol-3-phosphate 3-phosphatidyltransferase (EC 2.7.8.5), encoded by 525365_._3_._peg_._718.
- H2O + Diisoheptadecanoylphosphatidylglycerophosphate -> Phosphate + H+ + Diisoheptadecanoylphosphatidylglycerol in the cytosol. isoheptadecanoyl-Phosphatidylglycerophosphate phosphohydrolase (EC 3.1.3.27), no gene assigned.
- 2 Diisoheptadecanoylphosphatidylglycerol -> Glycerol + Isoheptadecanoylcardiolipin (B. subtilis) in the cytosol. isoheptadecanoyl-cardiolipin synthase, no gene assigned.
- H2O + 1-hexadec-9-enoyl-sn-glycerol 3-phosphate <-> 2 H+ + Glycerol-3-phosphate + hexadecenoate in the cytosol. Lysophospholipase L1 (2-acylglycerophosphotidate, n-C16:1) (periplasm) (EC 3.1.1.5), encoded by 525365_._3_._peg_._483.
- Glycerol-3-phosphate + CDP-1,2-diisotetradecanoylglycerol <-> CMP + Diisotetradecanoylphosphatidylglycerophosphate in the cytosol. isotetradecanoyl-CDPdiacylglycerol:sn-glycerol-3-phosphate 3-phosphatidyltransferase (EC 2.7.8.5), encoded by 525365_._3_._peg_._718.
- H2O + 1-tetradecanoyl-sn-glycerol 3-phosphate <-> H+ + Glycerol-3-phosphate + Myristic acid in the cytosol. Lysophospholipase L1 (2-acylglycerophosphotidate, n-C14:0) (periplasm) (EC 3.1.1.5), encoded by 525365_._3_._peg_._483.
- Glycerol-3-phosphate + CDP-1,2-didodecanoylglycerol <-> CMP + Phosphatidylglycerophosphate didodecanoyl in the cytosol. Phosphatidylglycerol synthase (n-C12:0) (EC 2.7.8.5), encoded by 525365_._3_._peg_._718.
- Glycerol-3-phosphate + CDP-1,2-dihexadec-9-enoylglycerol <-> CMP + Phosphatidylglycerophosphate dihexadec-9-enoyl in the cytosol. Phosphatidylglycerol synthase (n-C16:1) (EC 2.7.8.5), encoded by 525365_._3_._peg_._718.
- Glycerol-3-phosphate + fa11coa -> CoA + 1-isoheptadecanoyl-sn-glycerol 3-phosphate in the cytosol. isoheptadecanoyl-glycerol-3-phosphate O-acyltransferase (EC 2.3.1.15), no gene assigned.
- fa11coa + 1-isoheptadecanoyl-sn-glycerol 3-phosphate -> CoA + H+ + 1,2-diisoheptadecanoyl-sn-glycerol 3-phosphate in the cytosol. isoheptadecanoyl-1-acylglycerol-3-phosphate O-acyltransferase (EC 2.3.1.51), no gene assigned.
- CTP + 1,2-diisoheptadecanoyl-sn-glycerol 3-phosphate <-> PPi + H+ + CDP-1,2-diisoheptadecanoylglycerol in the cytosol. isoheptadecanoyl-phosphatidate cytidylyltransferase (EC 2.7.7.41), encoded by 525365_._3_._peg_._1304.
- L-Serine + CDP-1,2-diisoheptadecanoylglycerol -> CMP + 2 H+ + Diisoheptadecanoylphosphatidylserine in the cytosol. isoheptadecanoyl-CDPdiacylglycerol-serine O-phosphatidyltransferase (EC 2.7.8.8), no gene assigned.
- 2 H+ + Diisoheptadecanoylphosphatidylserine -> CO2 + Diisoheptadecanoylphosphatidylethanolamine in the cytosol. isoheptadecanoyl-phosphatidylserine decarboxylase (EC 4.1.1.65), no gene assigned.
- ADP + 1,2-diisoheptadecanoyl-sn-glycerol 3-phosphate -> ATP + 1,2-Diisoheptadecanoyl-sn-glycerol in the cytosol. isoheptadecanoyl-Diacylglycerol kinase (EC 2.7.1.107), no gene assigned.
- UDP-glucose + 1,2-Diisoheptadecanoyl-sn-glycerol -> UDP + Monoglucosyl-1,2 diisoheptadecanoylglycerol in the cytosol. isoheptadecanoyl-UDP-glucosyltransferase (monoglucosyl), no gene assigned.
- UDP-glucose + Monoglucosyl-1,2 diisoheptadecanoylglycerol -> UDP + Diglucosyl-1,2 diisoheptadecanoylglycerol in the cytosol. isoheptadecanoyl-UDP-glucosyltransferase (diglucosyl), no gene assigned.
- 24 CDPglycerol + Diglucosyl-1,2 diisoheptadecanoylglycerol <-> 24 CMP + 24 H+ + Isoheptadecanoyllipoteichoic acid (n=24), linked, unsubstituted in the cytosol. isoheptadecanoyl-lipoteichoic acid synthesis (n=24), linked, unsubstituted (EC 2.7.8.12), encoded by 525365_._3_._peg_._578.
- 24 UDP-glucose + Isoheptadecanoyllipoteichoic acid (n=24), linked, unsubstituted <-> 24 UDP + Isoheptadecanoyllipoteichoic acid (n=24), linked, glucose substituted in the cytosol. isoheptadecanoyl-lipoteichoic acid synthesis (n=24), linked, glucose substituted (EC 2.4.1.52), encoded by 525365_._3_._peg_._573.
- 24 ATP + 24 D-Alanine + Isoheptadecanoyllipoteichoic acid (n=24), linked, unsubstituted -> 24 PPi + 24 AMP + 48 H+ + Isoheptadecanoyllipoteichoic acid (n=24), linked, D-alanine substituted in the cytosol. isoheptadecanoyl-lipoteichoic acid synthesis (n=24), unlinked, D-alanine substituted, encoded by 525365_._3_._peg_._1144.
- 24 UDP-N-acetylglucosamine + Isoheptadecanoyllipoteichoic acid (n=24), linked, unsubstituted -> 24 UDP + Isoheptadecanoyllipoteichoic acid (n=24), linked, N-acetyl-D-glucosamine in the cytosol. isoheptadecanoyl-lipoteichoic acid synthesis (n=24), linked, N-acetylglucosamine substituted (EC 2.7.8.-), no gene assigned.
- H2O + 2-Acyl-sn-glycero-3-phosphoethanolamine tetradecanoyl <-> H+ + Glycerophosphoethanolamine + Myristic acid in the cytosol. Lysophospholipase L2 (2-acylglycerophosphoethanolamine, n-C14:0) (EC 3.1.1.5), encoded by 525365_._3_._peg_._483.
- H2O + 1-Acyl-sn-glycero-3-phosphoethanolamine hexadec-9-enoyl <-> H+ + Glycerophosphoethanolamine + hexadecenoate in the cytosol. Lysophospholipase L1 (2-acylglycerophosphoethanolamine, n-C16:1) (periplasm) (EC 3.1.1.5), encoded by 525365_._3_._peg_._483.
- H2O + 2-Acyl-sn-glycero-3-phosphoethanolamine dodecanoyl <-> H+ + Glycerophosphoethanolamine + ddca in the cytosol. Lysophospholipase L2 (2-acylglycerophosphoethanolamine, n-C12:0) (EC 3.1.1.5), encoded by 525365_._3_._peg_._483.
- H2O + L-2-Lysophosphatidylethanolamine <-> H+ + Glycerophosphoethanolamine + octadecenoate in the cytosol. Lysophospholipase L1 (2-acylglycerophosphoethanolamine, n-C18:1) (periplasm) (EC 3.1.1.5), encoded by 525365_._3_._peg_._483.
- H2O + 2-Acyl-sn-glycero-3-phosphoethanolamine (n-C16:0) <-> H+ + Palmitate + Glycerophosphoethanolamine in the cytosol. Lysophospholipase L2 (2-acylglycerophosphoethanolamine, n-C16:0) (EC 3.1.1.5), encoded by 525365_._3_._peg_._483.
- H2O + 1-Acyl-sn-glycero-3-phosphoglycerol hexadecanoyl <-> H+ + Palmitate + Glycerophosphoglycerol in the cytosol. Lysophospholipase L1 (2-acylglycerophosphoglycerol, n-C16:0) (periplasm) (EC 3.1.1.5), encoded by 525365_._3_._peg_._483.
- H2O + 2-Acyl-sn-glycero-3-phosphoglycerol hexadecanoyl <-> H+ + Palmitate + Glycerophosphoglycerol in the cytosol. Lysophospholipase L2 (2-acylglycerophosphoglycerol, n-C16:0) (EC 3.1.1.5), encoded by 525365_._3_._peg_._483.
- H2O + 1-Acyl-sn-glycero-3-phosphoethanolamine hexadecanoyl <-> H+ + Palmitate + Glycerophosphoethanolamine in the cytosol. Lysophospholipase L1 (2-acylglycerophosphoethanolamine, n-C16:0) (periplasm) (EC 3.1.1.5), encoded by 525365_._3_._peg_._483.
- H2O + 2-Acyl-sn-glycero-3-phosphoethanolamine octadec-11-enoyl <-> H+ + Glycerophosphoethanolamine + octadecenoate in the cytosol. Lysophospholipase L2 (2-acylglycerophosphoethanolamine, n-C18:1) (EC 3.1.1.5), encoded by 525365_._3_._peg_._483.
- H2O + 2-Acyl-sn-glycero-3-phosphoethanolamine (n-C18:0) <-> H+ + Glycerophosphoethanolamine + ocdca in the cytosol. Lysophospholipase L2 (2-acylglycerophosphoethanolamine, n-C18:0) (EC 3.1.1.5), encoded by 525365_._3_._peg_._483.
- H2O + 1-Acyl-sn-glycero-3-phosphoethanolamine tetradecanoyl <-> H+ + Glycerophosphoethanolamine + Myristic acid in the cytosol. Lysophospholipase L1 (2-acylglycerophosphoethanolamine, n-C14:0) (periplasm) (EC 3.1.1.5), encoded by 525365_._3_._peg_._483.
- H2O + 1-Acyl-sn-glycero-3-phosphoethanolamine dodecanoyl <-> H+ + Glycerophosphoethanolamine + ddca in the cytosol. Lysophospholipase L1 (2-acylglycerophosphoethanolamine, n-C12:0) (periplasm) (EC 3.1.1.5), encoded by 525365_._3_._peg_._483.
- H2O + 1-Acyl-sn-glycero-3-phosphoethanolamine tetradec-7-enoyl <-> H+ + Glycerophosphoethanolamine + tetradecenoate in the cytosol. Lysophospholipase L1 (2-acylglycerophosphoethanolamine, n-C14:1) (periplasm) (EC 3.1.1.5), encoded by 525365_._3_._peg_._483.
- H2O + 2-Acyl-sn-glycero-3-phosphoethanolamine hexadec-9-enoyl <-> H+ + Glycerophosphoethanolamine + hexadecenoate in the cytosol. Lysophospholipase L2 (2-acylglycerophosphoethanolamine, n-C16:1) (EC 3.1.1.5), encoded by 525365_._3_._peg_._483.
- H2O + 1-Acyl-sn-glycero-3-phosphoglycerol hexadec-9-enoyl <-> H+ + Glycerophosphoglycerol + hexadecenoate in the cytosol. Lysophospholipase L1 (2-acylglycerophosphoglycerol, n-C16:1) (periplasm) (EC 3.1.1.5), encoded by 525365_._3_._peg_._483.
- H2O + 2-Acyl-sn-glycero-3-phosphoglycerol dodecanoyl <-> H+ + ddca + Glycerophosphoglycerol in the cytosol. Lysophospholipase L2 (2-acylglycerophosphoglycerol, n-C12:0) (EC 3.1.1.5), encoded by 525365_._3_._peg_._483.
- H2O + 1-Acyl-sn-glycero-3-phosphoglycerol dodecanoyl <-> H+ + ddca + Glycerophosphoglycerol in the cytosol. Lysophospholipase L1 (2-acylglycerophosphoglycerol, n-C12:0) (periplasm) (EC 3.1.1.5), encoded by 525365_._3_._peg_._483.
- H2O + 1-Acyl-sn-glycero-3-phosphoglycerol octadecanoyl <-> H+ + ocdca + Glycerophosphoglycerol in the cytosol. Lysophospholipase L1 (2-acylglycerophosphoglycerol, n-C18:0) (periplasm) (EC 3.1.1.5), encoded by 525365_._3_._peg_._483.
- H2O + 2-Acyl-sn-glycero-3-phosphoglycerol octadecanoyl <-> H+ + ocdca + Glycerophosphoglycerol in the cytosol. Lysophospholipase L2 (2-acylglycerophosphoglycerol, n-C18:0) (EC 3.1.1.5), encoded by 525365_._3_._peg_._483.
- H+ + ocdca + 2-octadecanoyl-sn-glycerol 3-phosphate -> H2O + 1,2-dioctadecanoyl-sn-glycerol 3-phosphate in the cytosol. Phospholipase A1 (phosphatidate, n-C18:0) (periplasm) (EC 3.1.1.32), no gene assigned.
- CTP + 1,2-dioctadecanoyl-sn-glycerol 3-phosphate <-> PPi + H+ + CDP-1,2-dioctadecanoylglycerol in the cytosol. CDP-diacylglycerol synthetase (n-C18:0) (EC 2.7.7.41), encoded by 525365_._3_._peg_._1304.
- L-Serine + CDP-1,2-dioctadecanoylglycerol -> CMP + 2 H+ + phosphatidylserine dioctadecanoyl in the cytosol. Phosphatidylserine syntase (n-C18:0) (EC 2.7.8.8), no gene assigned.
- 2 H+ + phosphatidylserine dioctadecanoyl -> CO2 + phosphatidylethanolamine dioctadecanoyl in the cytosol. Phosphatidylserine decarboxylase (n-C18:0) (EC 4.1.1.65), no gene assigned.
- ADP + 1,2-dioctadecanoyl-sn-glycerol 3-phosphate -> ATP + 1,2-Diacyl-sn-glycerol dioctadecanoyl in the cytosol. diacylglycerol kinase (n-C18:0) (EC 2.7.1.107), no gene assigned.
- UDP-glucose + 1,2-Diacyl-sn-glycerol dioctadecanoyl -> UDP + Monoglucosyl-1,2 distearoylglycerol in the cytosol. stearoyl-UDP-glucosyltransferase (monoglucosyl), no gene assigned.
- UDP-glucose + Monoglucosyl-1,2 distearoylglycerol -> UDP + Diglucosyl-1,2 distearoylglycerol in the cytosol. stearoyl-UDP-glucosyltransferase (diglucosyl), no gene assigned.
- 24 CDPglycerol + Diglucosyl-1,2 distearoylglycerol <-> 24 CMP + 24 H+ + Stearoyllipoteichoic acid (n=24), linked, unsubstituted in the cytosol. stearoyl-lipoteichoic acid synthesis (n=24), linked, unsubstituted (EC 2.7.8.12), encoded by 525365_._3_._peg_._578.
- 24 UDP-glucose + Stearoyllipoteichoic acid (n=24), linked, unsubstituted <-> 24 UDP + Stearoyllipoteichoic acid (n=24), linked, glucose substituted in the cytosol. stearoyl-lipoteichoic acid synthesis (n=24), linked, glucose substituted (EC 2.4.1.52), encoded by 525365_._3_._peg_._573.
- 24 ATP + 24 D-Alanine + Stearoyllipoteichoic acid (n=24), linked, unsubstituted -> 24 PPi + 24 AMP + 48 H+ + Stearoyllipoteichoic acid (n=24), linked, D-alanine substituted in the cytosol. stearoyl-lipoteichoic acid synthesis (n=24), unlinked, D-alanine substituted, encoded by 525365_._3_._peg_._1144.
- 24 UDP-N-acetylglucosamine + Stearoyllipoteichoic acid (n=24), linked, unsubstituted -> 24 UDP + Stearoyllipoteichoic acid (n=24), linked, N-acetyl-D-glucosamine in the cytosol. stearoyl-lipoteichoic acid synthesis (n=24), linked, N-acetylglucosamine substituted (EC 2.7.8.-), no gene assigned.
- H+ + ocdca + 2-Acyl-sn-glycero-3-phosphoethanolamine (n-C18:0) -> H2O + phosphatidylethanolamine dioctadecanoyl in the cytosol. Phospholipase A1 (phosphatidylethanolamine, n-C18:0) (periplasm) (EC 3.1.1.32), no gene assigned.
- H+ + ocdca + 1-Acyl-sn-glycero-3-phosphoglycerol octadecanoyl -> H2O + Phosphatidylglycerol dioctadecanoyl in the cytosol. Phospholipase A2 (phosphatidylglycerol, n-C18:0) (periplasm) (EC 3.1.1.4), no gene assigned.
- 2 Phosphatidylglycerol dioctadecanoyl -> Glycerol + Stearoylcardiolipin (B. subtilis) in the cytosol. stearoyl-cardiolipin synthase, no gene assigned.
- H2O + 1-Acyl-sn-glycero-3-phosphoglycerol tetradec-7-enoyl <-> H+ + Glycerophosphoglycerol + tetradecenoate in the cytosol. Lysophospholipase L1 (2-acylglycerophosphoglycerol, n-C14:1) (periplasm) (EC 3.1.1.5), encoded by 525365_._3_._peg_._483.
- H2O + 2-Acyl-sn-glycero-3-phosphoglycerol tetradecanoyl <-> H+ + Glycerophosphoglycerol + Myristic acid in the cytosol. Lysophospholipase L2 (2-acylglycerophosphoglycerol, n-C14:0) (EC 3.1.1.5), encoded by 525365_._3_._peg_._483.
- H2O + 2-Acyl-sn-glycero-3-phosphoglycerol octadec-11-enoyl <-> H+ + Glycerophosphoglycerol + octadecenoate in the cytosol. Lysophospholipase L2 (2-acylglycerophosphoglycerol, n-C18:1) (EC 3.1.1.5), encoded by 525365_._3_._peg_._483.
- H2O + 1-Acyl-sn-glycero-3-phosphoglycerol tetradecanoyl <-> H+ + Glycerophosphoglycerol + Myristic acid in the cytosol. Lysophospholipase L1 (2-acylglycerophosphoglycerol, n-C14:0) (periplasm) (EC 3.1.1.5), encoded by 525365_._3_._peg_._483.
- H2O + 1-Acyl-sn-glycero-3-phosphoglycerol octadec-11-enoyl <-> H+ + Glycerophosphoglycerol + octadecenoate in the cytosol. Lysophospholipase L1 (2-acylglycerophosphoglycerol, n-C18:1) (periplasm) (EC 3.1.1.5), encoded by 525365_._3_._peg_._483.
- H2O + 2-Acyl-sn-glycero-3-phosphoglycerol hexadec-9-enoyl <-> H+ + Glycerophosphoglycerol + hexadecenoate in the cytosol. Lysophospholipase L2 (2-acylglycerophosphoglycerol, n-C16:1) (EC 3.1.1.5), encoded by 525365_._3_._peg_._483.
- L-Serine + CDP-1,2-dianteisoheptadecanoylglycerol -> CMP + 2 H+ + Dianteisoheptadecanoylphosphatidylserine in the cytosol. anteisoheptadecanoyl-CDPdiacylglycerol-serine O-phosphatidyltransferase (EC 2.7.8.8), no gene assigned.
- 2 H+ + Dianteisoheptadecanoylphosphatidylserine -> CO2 + Dianteisoheptadecanoylphosphatidylethanolamine in the cytosol. anteisoheptadecanoyl-phosphatidylserine decarboxylase (EC 4.1.1.65), no gene assigned.
- ADP + 1,2-dianteisoheptadecanoyl-sn-glycerol 3-phosphate -> ATP + 1,2-Dianteisoheptadecanoyl-sn-glycerol in the cytosol. anteisoheptadecanoyl-Diacylglycerol kinase (EC 2.7.1.107), no gene assigned.
- UDP-glucose + 1,2-Dianteisoheptadecanoyl-sn-glycerol -> UDP + Monoglucosyl-1,2 dianteisoheptadecanoylglycerol in the cytosol. anteisoheptadecanoyl-UDP-glucosyltransferase (monoglucosyl), no gene assigned.
- UDP-glucose + Monoglucosyl-1,2 dianteisoheptadecanoylglycerol -> UDP + Diglucosyl-1,2 dianteisoheptadecanoylglycerol in the cytosol. anteisoheptadecanoyl-UDP-glucosyltransferase (diglucosyl), no gene assigned.
- 24 CDPglycerol + Diglucosyl-1,2 dianteisoheptadecanoylglycerol <-> 24 CMP + 24 H+ + Anteisoheptadecanoyllipoteichoic acid (n=24), linked, unsubstituted in the cytosol. anteisoheptadecanoyl-lipoteichoic acid synthesis (n=24), linked, unsubstituted (EC 2.7.8.12), encoded by 525365_._3_._peg_._578.
- 24 UDP-glucose + Anteisoheptadecanoyllipoteichoic acid (n=24), linked, unsubstituted <-> 24 UDP + Anteisoheptadecanoyllipoteichoic acid (n=24), linked, glucose substituted in the cytosol. anteisoheptadecanoyl-lipoteichoic acid synthesis (n=24), linked, glucose substituted (EC 2.4.1.52), encoded by 525365_._3_._peg_._573.
- 24 ATP + 24 D-Alanine + Anteisoheptadecanoyllipoteichoic acid (n=24), linked, unsubstituted -> 24 PPi + 24 AMP + 48 H+ + Anteisoheptadecanoyllipoteichoic acid (n=24), linked, D-alanine substituted in the cytosol. anteisoheptadecanoyl-lipoteichoic acid synthesis (n=24), unlinked, D-alanine substituted, encoded by 525365_._3_._peg_._1144.
- 24 UDP-N-acetylglucosamine + Anteisoheptadecanoyllipoteichoic acid (n=24), linked, unsubstituted -> 24 UDP + Anteisoheptadecanoyllipoteichoic acid (n=24), linked, N-acetyl-D-glucosamine in the cytosol. anteisoheptadecanoyl-lipoteichoic acid synthesis (n=24), linked, N-acetylglucosamine substituted (EC 2.7.8.-), no gene assigned.
- CoA + 2 H+ + 12-methyl-tetra-decanoyl-ACP <-> fa4coa + ACP in the cytosol. 12-methyl-tetra-decanoyl-ACP:[acyl-carrier-protein] transferase (EC 2.3.1.0), encoded by 525365_._3_._peg_._1454.
- CoA + 2 H+ + 12-methyl-tridecanoyl-ACP <-> fa1coa + ACP in the cytosol. 12-methyl-tridecanoyl-ACP:[acyl-carrier-protein] transferase (EC 2.3.1.0), encoded by 525365_._3_._peg_._1454.
- CoA + 2 H+ + 15-methyl-hexa-decanoyl-ACP <-> fa11coa + ACP in the cytosol. 15-methyl-hexa-decanoyl-ACP:[acyl-carrier-protein] transferase (EC 2.3.1.0), encoded by 525365_._3_._peg_._1454.
- CoA + 2 H+ + 14-methyl-pentadecanoyl-ACP <-> fa6coa + ACP in the cytosol. 14-methyl-pentadecanoyl-ACP:[acyl-carrier-protein] transferase (EC 2.3.1.0), encoded by 525365_._3_._peg_._1454.
- Isovaleryl-CoA + ACP <-> CoA + H+ + isovaleryl-ACP in the cytosol. 3-methylbutanoyl-CoA:[acyl-carrier-protein] transferase (EC 2.3.1.0), encoded by 525365_._3_._peg_._1454.
- Malonyl-acyl-carrierprotein- + isovaleryl-ACP -> CO2 + ACP + 5-methyl-3-oxo-hexanoyl-ACP in the cytosol. 3-methylbutanoyl-ACP:malonyl-[acyl-carrier-protein] C-acyltransferase (decarboxylating) (EC 2.3.1.0), encoded by 525365_._3_._peg_._1452 and 525365_._3_._peg_._1456.
- NADPH + H+ + 5-methyl-3-oxo-hexanoyl-ACP -> NADP + 5-methyl-3-hydroxy-hexanoyl-ACP in the cytosol. 5-methyl-3-oxo-hexanoyl-ACP:NADP+ oxidoreductase (EC 1.1.1.0), no gene assigned.
- 5-methyl-3-hydroxy-hexanoyl-ACP -> H2O + 5-methyl-trans-hex-2-enoyl-ACP in the cytosol. 5-methyl-3-hydroxy-hexanoyl-ACP hydro-lyase (EC 4.2.1.0), no gene assigned.
- NADH + H+ + 5-methyl-trans-hex-2-enoyl-ACP -> NAD + 5-methyl-hexanoyl-ACP in the cytosol. 5-methyl-trans-hex-2-enoyl-ACP:NAD+ oxidoreductase (A-specific) (EC 1.3.1.0), encoded by 525365_._3_._peg_._1446.
- Malonyl-acyl-carrierprotein- + 5-methyl-hexanoyl-ACP -> CO2 + ACP + 7-methyl-3-oxo-octanoyl-ACP in the cytosol. 5-methyl-hexanoyl-ACP:malonyl-[acyl-carrier-protein] C-acyltransferase (decarboxylating) (EC 2.3.1.0), encoded by 525365_._3_._peg_._1452 and 525365_._3_._peg_._1456.
- NADPH + H+ + 7-methyl-3-oxo-octanoyl-ACP -> NADP + 7-methyl-3-hydroxy-octanoyl-ACP in the cytosol. 7-methyl-3-oxo-octanoyl-ACP:NADP+ oxidoreductase (EC 1.1.1.0), no gene assigned.
- 7-methyl-3-hydroxy-octanoyl-ACP -> H2O + 7-methyl-trans-oct-2-enoyl-ACP in the cytosol. 7-methyl-3-hydroxy-octanoyl-ACP hydro-lyase (EC 4.2.1.0), no gene assigned.
- NADH + H+ + 7-methyl-trans-oct-2-enoyl-ACP -> NAD + 7-methyl-octanoyl-ACP in the cytosol. 7-methyl-trans-oct-2-enoyl-ACP:NAD+ oxidoreductase (A-specific) (EC 1.3.1.0), encoded by 525365_._3_._peg_._1446.
- Malonyl-acyl-carrierprotein- + 7-methyl-octanoyl-ACP -> CO2 + ACP + 9-methyl-3-oxo-decanoyl-ACP in the cytosol. 7-methyl-octanoyl-ACP:malonyl-[acyl-carrier-protein] C-acyltransferase (decarboxylating) (EC 2.3.1.0), encoded by 525365_._3_._peg_._1452 and 525365_._3_._peg_._1456.
- NADPH + H+ + 9-methyl-3-oxo-decanoyl-ACP -> NADP + 9-methyl-3-hydroxy-decanoyl-ACP in the cytosol. 9-methyl-3-oxo-decanoyl-ACP:NADP+ oxidoreductase (EC 1.1.1.0), no gene assigned.
- 9-methyl-3-hydroxy-decanoyl-ACP -> H2O + 9-methyl-trans-dec-2-enoyl-ACP in the cytosol. 9-methyl-3-hydroxy-decanoyl-ACP hydro-lyase (EC 4.2.1.0), no gene assigned.
- NADH + H+ + 9-methyl-trans-dec-2-enoyl-ACP -> NAD + 9-methyl-decanoyl-ACP in the cytosol. 9-methyl-trans-dec-2-enoyl-ACP:NAD+ oxidoreductase (A-specific) (EC 1.3.1.0), encoded by 525365_._3_._peg_._1446.
- Malonyl-acyl-carrierprotein- + 9-methyl-decanoyl-ACP -> CO2 + ACP + 11-methyl-3-oxo-dodecanoyl-ACP in the cytosol. 9-methyl-decanoyl-ACP:malonyl-[acyl-carrier-protein] C-acyltransferase (decarboxylating) (EC 2.3.1.0), encoded by 525365_._3_._peg_._1452 and 525365_._3_._peg_._1456.
- NADPH + H+ + 11-methyl-3-oxo-dodecanoyl-ACP -> NADP + 11-methyl-3-hydroxy-dodecanoyl-ACP in the cytosol. 11-methyl-3-oxo-dodecanoyl-ACP:NADP+ oxidoreductase (EC 1.1.1.0), no gene assigned.
- 11-methyl-3-hydroxy-dodecanoyl-ACP -> H2O + 11-methyl-trans-dodec-2-enoyl-ACP in the cytosol. 11-methyl-3-hydroxy-dodecanoyl-ACP hydro-lyase (EC 4.2.1.0), no gene assigned.
- NADH + H+ + 11-methyl-trans-dodec-2-enoyl-ACP -> NAD + 11-methyl-dodecanoyl-ACP in the cytosol. 11-methyl-trans-dodec-2-enoyl-ACP:NAD+ oxidoreductase (A-specific) (EC 1.3.1.0), encoded by 525365_._3_._peg_._1446.
- Malonyl-acyl-carrierprotein- + 11-methyl-dodecanoyl-ACP -> CO2 + ACP + 13-methyl-3-oxo-tetra-decanoyl-ACP in the cytosol. 11-methyl-dodecanoyl-ACP:malonyl-[acyl-carrier-protein] C-acyltransferase (decarboxylating) (EC 2.3.1.0), encoded by 525365_._3_._peg_._1452 and 525365_._3_._peg_._1456.